AGORA2 Campylobacter jejuni subsp jejuni NW: O-glycan degradation
Organism: Campylobacter jejuni subsp jejuni NW
4 reactions and 1 gene.

- CMP-N-acetyl-beta-neuraminate(2-) + ganglioside GM1 <=> CMP + GD1b + H+ in the cytosol. GD1b synthase, encoded by KW1_RS04335.
- N-Acetyl-D-galactosaminyl-1,4-beta-N-acetylneuraminyl-2,3-alpha-D- galactosyl-1,4-beta-D-glucosylceramide + CMP-N-acetyl-beta-neuraminate(2-) <=> CMP + GD2 + H+ in the cytosol. GD2 synthase, encoded by KW1_RS04335.
- CMP-N-acetyl-beta-neuraminate(2-) + GT1a <=> CMP + GQ1 + H+ in the cytosol. GQ1 synthase, encoded by KW1_RS04335.
- CMP-N-acetyl-beta-neuraminate(2-) + N-acetylneuraminosyl-D-galactosyl-N-acetyl-D-galactosaminyl-(N-acetylneuraminosyl)-D-galactosyl-D-glucosylceramide dianion <=> CMP + GT1b + H+ in the cytosol. GT1b synthase, encoded by KW1_RS04335.